One subsystem of AGORA2 Bacillus cereus BAG4X12 1, a genome-scale metabolic model of Bacillus cereus BAG4X12 1, version 2.01: 49 reactions and 94 genes.

1. 5-deoxyadenosine nuclosidase
   5-Deoxyadenosine + Water → 5-deoxyribose + Adenine  (cytosol)

2. acetylornithine transaminase, EC 2.6.1.11
   N(2)-acetyl-L-ornithine + 2-Oxoglutarate ⇌ 2-acetamido-5-oxopentanoate + L-glutamate  (cytosol)
   Genes: 1053186.3.3828_7.peg

3. glutamate 5-kinase, EC 2.7.2.11
   ATP + L-glutamate → ADP + L-Glutamate 5-phosphate  (cytosol)
   Genes: 1053186.3.2701.peg

4. Glutamate-5-semialdehyde dehydrogenase, reversible, EC 1.2.1.41
   L-Glutamate 5-phosphate + proton + Nicotinamide adenine dinucleotide phosphate - reduced ⇌ L-Glutamate 5-semialdehyde + Nicotinamide adenine dinucleotide phosphate + hydrogenphosphate  (cytosol)
   Genes: 1053186.3.2700.peg

5. ornithine transacetylase, EC 2.3.1.35
   N(2)-acetyl-L-ornithine + L-glutamate ⇌ N-acetyl-L-glutamate(2-) + Ornithine  (cytosol)
   Genes: 1053186.3.1959_17.peg

6. acetylglutamate kinase, EC 2.7.2.8
   N-acetyl-L-glutamate(2-) + ATP → N-acetyl-L-gamma-glutamyl phosphate(3-) + ADP  (cytosol)
   Genes: 1053186.3.3827_19_1.peg

7. L-Arginine:glycine amidinotransferase
   4-Aminobutanoate + L-arginine ⇌ 4-Guanidinobutanoate + Ornithine  (cytosol)
   Genes: IE9_RS02525 or IE9_RS15530 or WP_000667676.1

8. 4-Guanidinobutanoate amidinohydrolase
   4-Guanidinobutanoate + Water ⇌ 4-Aminobutanoate + Urea  (cytosol)
   Genes: IE9_RS21130

9. urease, EC 3.5.1.5
   Water + 2 proton + Urea → Carbon dioxide + 2 Ammonium  (cytosol)
   Genes: (IE9_RS16860 and IE9_RS16865 and IE9_RS16870) or ((WP_000582806.1 or IE9_RS16855) and (WP_000946573.1 or IE9_RS16850) and (WP_000841915.1 or IE9_RS16840) and (WP_000594928.1 or IE9_RS16845))

10. ornithine cyclodeaminase, EC 4.3.1.12
   Ornithine → Ammonium + L-proline  (cytosol)
   Genes: 1053186.3.673.peg

11. L-ProlineNADP+ 5-oxidoreductase, EC 1.5.1.2
   Nicotinamide adenine dinucleotide phosphate + L-proline ⇌ 1-Pyrroline-5-carboxylate + 2 proton + Nicotinamide adenine dinucleotide phosphate - reduced  (cytosol)
   Genes: (IE9_RS13740 or IE9_RS19345 or WP_000360729.1 or WP_001041293.1 or IE9_RS14475 or WP_000027253.1 or IE9_RS00230 or WP_000956279.1) or IE9_RS20320

12. L-Proline,2-oxoglutarate:oxygen oxidoreductase (4-hydroxylating), EC 1.14.11.2
   2-Oxoglutarate + O2 + L-proline → trans-4-hydroxy-L-proline + Carbon dioxide + Succinate  (cytosol)
   Genes: IE9_RS19850

13. trans-4-Hydroxy-L-proline 2-epimerase, EC 5.1.1.8
   trans-4-hydroxy-L-proline ⇌ cis-4-Hydroxy-D-proline  (cytosol)
   Genes: IE9_RS13005

14. cis-4-Hydroxy-D-proline:oxygen oxidoreductase (deaminating), EC 1.4.3.3
   cis-4-Hydroxy-D-proline + O2 → 1-Pyrroline-4-hydroxy-2-carboxylate + Hydrogen peroxide + proton  (cytosol)
   Genes: IE9_RS13010

15. 1-Pyrroline-4-hydroxy-2-carboxylate aminohydrolase (decyclizing), EC 3.5.4.22
   1-Pyrroline-4-hydroxy-2-carboxylate + Water + proton ⇌ 2,5-Dioxopentanoate + Ammonium  (cytosol)
   Genes: IE9_RS12995 or (IE9_RS19215 or IE9_RS15580)

16. Proline dehydrogenase (trans-4-Hydroxy-L-proline), EC 1.5.99.8
   trans-4-hydroxy-L-proline + Flavin adenine dinucleotide oxidized ⇌ L-1-Pyrroline-3-hydroxy-5-carboxylate + Flavin adenine dinucleotide reduced + proton  (cytosol)
   Genes: IE9_RS23715 or IE9_RS27470

17. L-ProlineNAD+ 5-Oxidoreductase, EC 1.5.1.2, 1.5.99.8
   Nicotinamide adenine dinucleotide + L-proline → 1-Pyrroline-5-carboxylate + 2 proton + Nicotinamide adenine dinucleotide - reduced  (cytosol)
   Genes: IE9_RS13740 or WP_000956279.1 or IE9_RS00230 or WP_000027253.1 or IE9_RS14475 or WP_001041293.1 or WP_000360729.1 or IE9_RS19345

18. Proline Dehydrogenase, EC 1.5.-.-, 1.5.99.8
   Flavin adenine dinucleotide oxidized + L-proline → 1-Pyrroline-5-carboxylate + Flavin adenine dinucleotide reduced + proton  (cytosol)
   Genes: IE9_RS23715 or IE9_RS27470

19. proline racemase, EC 5.1.1.4
   L-proline ⇌ D-proline  (cytosol)
   Genes: (WP_001025581.1 or WP_000868741.1) or IE9_RS13005

20. ornithine transaminase, EC 2.6.1.13
   2-Oxoglutarate + Ornithine → L-Glutamate 5-semialdehyde + L-glutamate  (cytosol)
   Genes: IE9_RS04955

21. Adenosylmethionine Decarboxylase, EC 4.1.1.50
   S-Adenosyl-L-methionine + proton → S-Adenosylmethioninamine + Carbon dioxide  (cytosol)
   Genes: IE9_RS21550

22. allophanate hydrolase, EC 3.5.1.54
   Allophanate + Water + 3 proton → 2 Carbon dioxide + 2 Ammonium  (cytosol)
   Genes: IE9_RS14215 and IE9_RS14220

23. amidase, EC 3.5.1.4
   4-Guanidinobutanamide + Water → 4-Guanidinobutanoate + Ammonium  (cytosol)
   Genes: IE9_RS18820

24. amidase, EC 3.5.1.4
   Water + 2-Phenylacetamide → Ammonium + phenylacetate  (cytosol)
   Genes: IE9_RS18820

25. amidase, EC 3.5.1.4
   Acetamide + Water → Acetate + Ammonium  (cytosol)
   Genes: IE9_RS18820

26. amidase, EC 3.5.1.4
   Acrylamide + Water → acrylate + Ammonium  (cytosol)
   Genes: IE9_RS18820

27. Arginine deiminase, EC 3.5.3.6
   L-arginine + Water → L-citrulline + Ammonium  (cytosol)
   Genes: (WP_000682331.1 or IE9_RS01190) or (WP_000682331.1 or IE9_RS01190)

28. arginine decarboxylase, EC 4.1.1.19
   L-arginine + proton → agmatinium(2+) + Carbon dioxide  (cytosol)
   Genes: IE9_RS18445 or WP_001075296.1 or WP_000084898.1

29. agmatinase, EC 3.5.3.11
   agmatinium(2+) + Water → Putrescine + Urea  (cytosol)
   Genes: IE9_RS25445 or WP_001209831.1

30. Spermidine:putrescine 4-aminobutyltransferase
   Putrescine + Spermidine ⇌ trimethylenediaminium + Homospermidine  (cytosol)
   Genes: (WP_000103894.1 or IE9_RS19955) or WP_000504780.1

31. Putrescine:putrescine 4-aminobutyltransferase (ammonia-forming)
   2 Putrescine ⇌ Homospermidine + Ammonium  (cytosol)
   Genes: WP_000103894.1 or IE9_RS19955

32. Carbamate kinase, EC 2.7.2.2
   ATP + Carbon dioxide + Ammonium ⇌ ADP + Carbamoyl phosphate + 2 proton  (cytosol)
   Genes: WP_000113948.1 or IE9_RS01205

33. N-acetylornithine carbamoyltransferase, EC 2.1.3.9
   N(2)-acetyl-L-ornithine + Carbamoyl phosphate → N-Acetyl-L-citrulline + hydrogenphosphate  (cytosol)
   Genes: IE9_RS15540 or WP_000019783.1 or IE9_RS17100 or WP_000193046.1

34. Creatinine iminohydrolase
   creatinine + Water + proton ⇌ N-Methylhydantoin + Ammonium  (cytosol)
   Genes: IE9_RS19225 or IE9_RS15585

35. L-Erythro-4-Hydroxyglutamate:2-Oxoglutarate Aminotransferase, EC 2.6.1.1
   2-Oxoglutarate + erythro-4-hydroxy-L-glutamate(1-) → 4-hydroxy-2-oxoglutarate(2-) + L-glutamate  (cytosol)
   Genes: IE9_RS14090 or IE9_RS06955 or IE9_RS17420 or WP_000761560.1 or IE9_RS27475 or IE9_RS08765

36. gamma-glutamyl-gamma aminobutyric acid dehydrogenase, EC 1.2.1.-
   gamma-glutamyl-gamma-butyraldehyde + Water + Nicotinamide adenine dinucleotide phosphate ⇌ gamma-glutamyl-gamma aminobutyric acid + 2 proton + Nicotinamide adenine dinucleotide phosphate - reduced  (cytosol)
   Genes: IE9_RS10625 or WP_000591702.1 or WP_000414846.1 or IE9_RS17645

37. gamma-glutamyl-gamma-aminobutyric acid hydrolase, EC 3.5.1.94
   gamma-glutamyl-gamma aminobutyric acid + Water → 4-Aminobutanoate + L-glutamate  (cytosol)
   Genes: WP_002103705.1

38. Gamma-glutamyl-gamma aminobutyric acid dehydrogenase, NAD, EC 1.2.1.-
   gamma-glutamyl-gamma-butyraldehyde + Water + Nicotinamide adenine dinucleotide ⇌ gamma-glutamyl-gamma aminobutyric acid + 2 proton + Nicotinamide adenine dinucleotide - reduced  (cytosol)
   Genes: WP_000414846.1 or IE9_RS10625 or WP_000591702.1 or IE9_RS17645

39. Glutathionylspermidine synthetase, EC 6.3.1.8
   ATP + Reduced glutathione + Spermidine → ADP + Glutathionylspermidine + proton + hydrogenphosphate  (cytosol)
   Genes: WP_000287883.1

40. S-Adenosyl-L-methionine:[myelin-basic-protein]-arginine N-omega methyltransferase
   S-Adenosyl-L-methionine + [Myeline basic protein] L-arginine ⇌ S-Adenosyl-L-homocysteine + proton + [Myeline basic protein] N(omega)-methyl-L-arginine  (cytosol)
   Genes: WP_000649684.1

41. methylthioadenosine nucleosidase, EC 3.2.2.16
   5-Methylthioadenosine + Water → 5-Methylthio-D-ribose + Adenine  (cytosol)
   Genes: (WP_001987381.1 or IE9_RS13170 or IE9_RS11360 or IE9_RS20540 or IE9_RS13165 or WP_000859286.1) and (IE9_RS11360 or IE9_RS13170 or IE9_RS20540 or IE9_RS13165)

42. 5-methylthioribose kinase, EC 2.7.1.100
   5-Methylthio-D-ribose + ATP → 5-Methylthio-5-deoxy-D-ribose 1-phosphate + ADP + proton  (cytosol)
   Genes: (IE9_RS18815 or IE9_RS01050) or (WP_000033224.1 or WP_000542674.1)

43. 5-Methylthioribose-1-Phosphate Isomerase, EC 5.3.1.23
   5-Methylthio-5-deoxy-D-ribose 1-phosphate ⇌ 5-Methylthio-5-deoxy-D-ribulose 1-phosphate  (cytosol)
   Genes: IE9_RS18810 or IE9_RS01055

44. 5-Methylthio-5-Deoxy-D-Ribulose 1-Phosphate Dehydratase, EC 4.2.1.109
   5-Methylthio-5-deoxy-D-ribulose 1-phosphate → 2,3-diketo-5-methylthio-1-phosphopentane + Water  (cytosol)
   Genes: IE9_RS18840 or WP_000811347.1

45. Nitric Oxide Synthase (Intermediate Forming), EC 1.14.13.39
   L-arginine + proton + Nicotinamide adenine dinucleotide phosphate - reduced + O2 → Water + Nicotinamide adenine dinucleotide phosphate + N-(omega)-Hydroxyarginine  (cytosol)
   Genes: IE9_RS25820 or WP_000047625.1

46. N-(omega)-Hydroxyarginine,NADPH:oxygen oxidoreductase (nitric-oxide-forming), EC 1.14.13.165
   Nicotinamide adenine dinucleotide phosphate - reduced + 2 N-(omega)-Hydroxyarginine + 2 O2 → 2 L-citrulline + 2 Water + proton + Nicotinamide adenine dinucleotide phosphate + 2 Nitric oxide  (cytosol)
   Genes: IE9_RS25820 or WP_000047625.1

47. Succinylarginine dihydrolase, EC 2.6.1.69
   2 Water + 2 proton + N2-Succinyl-L-arginine → Carbon dioxide + 2 Ammonium + N2-Succinyl-L-ornithine  (cytosol)
   Genes: WP_000682331.1 or IE9_RS01190

48. Spermidine acetyltransferase, EC 2.3.1.57
   Acetyl-CoA + Spermidine → N(1)-acetylspermidinium(2+) + Coenzyme A + proton  (cytosol)
   Genes: WP_001071092.1 or IE9_RS24065

49. Spermidine acetyltransferase (N8), EC 2.3.1.57, 2.6.1.29
   Acetyl-CoA + Spermidine → Coenzyme A + proton + N(8)-acetylspermidinium(2+)  (cytosol)
   Genes: WP_001071092.1 or IE9_RS24065

Subsystem: Arginine and proline metabolism